One subsystem of 29466.0 (lanl/friendlyNets), a genome-scale metabolic model of Veillonella parvula: 4 reactions and 3 genes.
The model file names no subsystems; reactions are grouped by the subsystem or pathway that their identifiers have in BiGG, VMH, KEGG or MetaCyc, so a group may be only a fragment of its pathway.

- Formaldehyde + GSH ⇌ S-(Hydroxymethyl)glutathione in the cytosol. S-(hydroxymethyl)glutathione synthase (EC 4.4.1.22), no gene assigned.
- D-fructose-6-phosphate + ATP → D-fructose-1,6-bisphosphate + ADP + H+ in the cytosol. ATP:D-fructose-6-phosphate 1-phosphotransferase (EC 2.7.1.11), encoded by WP_237301837.1.
- H2O + D-fructose-1,6-bisphosphate → Phosphate + D-fructose-6-phosphate in the cytosol. D-Fructose-1,6-bisphosphate 1-phosphohydrolase (EC 3.1.3.11), encoded by WP_004695442.1.
- D-fructose-1,6-bisphosphate ⇌ Glycerone-phosphate + Glyceraldehyde3-phosphate in the cytosol. D-fructose-1,6-bisphosphate D-glyceraldehyde-3-phosphate-lyase (glycerone-phosphate-forming) (EC 4.1.2.13), encoded by WP_077708526.1.

Subsystem: Methane metabolism